One subsystem of 1304.1551 (emmamglass/ProbioticsAndWomensHealth), a genome-scale metabolic model of Streptococcus salivarius: 6 reactions and 1 gene.
The model file names no subsystems; reactions are grouped by the subsystem or pathway that their identifiers have in BiGG, VMH, KEGG or MetaCyc, so a group may be only a fragment of its pathway.
The model names genes by KEGG entries, such as ssr:SALIVB_1195. These are probably homologs, not this organism's own genes.

1. 2-(2'-methylthio)ethylmalate hydroxymutase, EC 5.4.4.-
   2-(2'-Methylthio)ethylmalate <-> 3-(2'-Methylthio)ethylmalate  (cytosol)
   Genes: ssr:SALIVB_1195

2. 2-(3'-methylthio)heptylmalate hydroxymutase, EC 5.4.4.-
   2-(7'-Methylthio)heptylmalate <-> 3-(7'-Methylthio)heptylmalate  (cytosol)
   Genes: ssr:SALIVB_1195

3. 2-(3'-methylthio)butylmalate hydroxymutase, EC 5.4.4.-
   2-(4'-Methylthio)butylmalate <-> 3-(4'-Methylthio)butylmalate  (cytosol)
   Genes: ssr:SALIVB_1195

4. 2-(3'-methylthio)pentylmalate hydroxymutase, EC 5.4.4.-
   2-(5'-Methylthio)pentylmalate <-> 3-(5'-Methylthio)pentylmalate  (cytosol)
   Genes: ssr:SALIVB_1195

5. 2-(3'-methylthio)hexylmalate hydroxymutase, EC 5.4.4.-
   2-(6'-Methylthio)hexylmalate <-> 3-(6'-Methylthio)hexylmalate  (cytosol)
   Genes: ssr:SALIVB_1195

6. 2-(3'-methylthio)propylmalate hydroxymutase, EC 5.4.4.-
   2-(3'-Methylthio)propylmalate <-> 3-(3'-Methylthio)propylmalate  (cytosol)
   Genes: ssr:SALIVB_1195

Subsystem: Glucosinolate biosynthesis